Path2Models BMID000000142376: Butanoate metabolism
Organism: Staphylococcus aureus (strain ECT-R 2)
14 reactions and 21 genes.
The model assigns no subsystems; reactions are grouped by the KEGG pathway of their KEGG reaction, so a group may be only a fragment of its pathway. Arrows are two-way because the pipeline did not curate directions.

reaction | equation | compartment | EC | gene rule | PMID
acetyl-CoA:acetoacetyl-CoA C-acetyltransferase (thioester-hydrolysing, carboxymethyl-forming) | H(+) + CoA + (3S)-3-hydroxy-3-methylglutaryl-CoA(5-) <-> acetoacetyl-CoA(4-) + H2O + acetyl-CoA(4-) | intracellular | 2.3.3.10, 4.1.3.5 | ECTR2_2398 | -
(S)-3-Hydroxybutanoyl-CoA:NAD+ oxidoreductase | H(+) + NADH(2-) + acetoacetyl-CoA(4-) <-> (S)-3-hydroxybutanoyl-CoA(4-) + NAD(+) | intracellular | 1.1.1.157, 1.1.1.211, 1.1.1.35 | ECTR2_192 | -
(S)-3-Hydroxybutanoyl-CoA:NADP+ oxidoreductase | H(+) + acetoacetyl-CoA(4-) + NADPH <-> (S)-3-hydroxybutanoyl-CoA(4-) + NADP(+) | intracellular | 1.1.1.157, 1.1.1.35 | ECTR2_192 | -
butanal:NAD+ oxidoreductase (CoA-acylating) | H(+) + NADH(2-) + butanoyl-CoA <-> butanal + CoA + NAD(+) | intracellular | 1.2.1.10, 1.2.1.57 | ECTR2_105 | -
(R,R)-Butane-2,3-diol:NAD+ oxidoreductase | H(+) + NADH(2-) + (R)-acetoin <-> (R,R)-butane-2,3-diol + NAD(+) | intracellular | 1.1.1.4 | ECTR2_82 | -
(R)-Acetoin:NAD+ oxidoreductase | H(+) + NADH(2-) + butane-2,3-dione <-> (R)-acetoin + NAD(+) | intracellular | 1.1.1.303, 1.1.1.4, 1.1.1.5 | ECTR2_82 | -
2-Acetolactate carboxy-lyase | H(+) + 2-acetyllactate <-> CO(2) + (R)-acetoin | intracellular | 4.1.1.5 | ECTR2_2067 or ECTR2_2455 | -
pyruvate:pyruvate acetaldehydetransferase (decarboxylating) | H(+) + 2 pyruvate <-> CO(2) + 2-acetyllactate | intracellular | 2.2.1.6, 4.1.3.18 | ECTR2_1905 or ECTR2_1906 or ECTR2_2068 | -
pyruvate:ferredoxin 2-oxidoreductase (CoA-acetylating) | H(+) + CO(2) + reduced ferredoxin + acetyl-CoA(4-) <-> CoA + oxidized ferredoxin + pyruvate | intracellular | 1.2.7.-, 1.2.7.1 | ECTR2_1370 or ECTR2_186 or ECTR2_948 or ECTR2_949 or ECTR2_950 or ECTR2_951 | -
Acetyl-CoA:formate C-acetyltransferase | CoA + pyruvate <-> acetyl-CoA(4-) + formate | intracellular | 1.97.1.4, 2.3.1.54 | ECTR2_186 or ECTR2_1370 or ECTR2_948 or ECTR2_949 or ECTR2_950 or ECTR2_951 | -
Acetyl-CoA:acetyl-CoA C-acetyltransferase | CoA + acetoacetyl-CoA(4-) <-> 2 acetyl-CoA(4-) | intracellular | 2.3.1.16, 2.3.1.9 | ECTR2_315 or ECTR2_529 | -
4-aminobutyrate transaminase (pyruvate dependent) | 4-oxobutanoate + L-alanine zwitterion <-> 4-aminobutanoate + pyruvate | intracellular | 2.6.1.-, 2.6.1.96 | ECTR2_2458 | -
4-aminobutanoate:2-oxoglutarate aminotransferase | 4-oxobutanoate + L-glutamate <-> 4-aminobutanoate + 2-oxoglutarate | intracellular | 2.6.1.19 | ECTR2_2458 | -
Succinate:ubiquinone oxidoreductase | succinate(2-) + Ubiquinone <-> Ubiquinol + fumarate(2-) | intracellular | 1.3.5.1 | ECTR2_1001 or ECTR2_1002 or ECTR2_1003 | -

Genes: ECTR2_192, ECTR2_315, ECTR2_529, ECTR2_2398, ECTR2_2458, ECTR2_1905, ECTR2_1906, ECTR2_2068, ECTR2_186, ECTR2_1370, ECTR2_948, ECTR2_949, ECTR2_950, ECTR2_951, ECTR2_105, ECTR2_2067, ECTR2_2455, ECTR2_82, ECTR2_1001, ECTR2_1002, ECTR2_1003